Biotin metabolism in Segatella oris
Subsystem of 28135.5 (emmamglass/ProbioticsAndWomensHealth), a genome-scale metabolic model of Segatella oris. It holds 3 reactions and 2 genes.
The model file names no subsystems; reactions are grouped by the subsystem or pathway that their identifiers have in BiGG, VMH, KEGG or MetaCyc, so a group may be only a fragment of its pathway.
The model names genes by KEGG entries, such as poc:NCTC13071_02275. These are probably homologs, not this organism's own genes.

reaction | equation | compartment | EC | gene rule | PMID
Biotin:CoA ligase (AMP-forming) | BIOT + ATP -> Biotinyl-5-AMP + PPi | cytosol | 6.2.1.11, 6.3.4.10, 6.3.4.11 | poc:NCTC13071_02275 | -
Biotinyl-5'-AMP:apo-[carboxylase] ligase (AMP-forming) | Apo-[carboxylase] + Biotinyl-5-AMP <-> Holo-[carboxylase] + AMP + 2 H+ | cytosol | 6.3.4.10, 6.3.4.11, 6.3.4.15 | poc:NCTC13071_02275 | -
6-Carboxyhexanoyl-Coa:L-Alanine C-Carboxyhexanoyltransferase (Decarboxylating) | Pimeloyl-CoA + L-Alanine + H+ <-> 8-Amino-7-oxononanoate + CoA + CO2 | cytosol | 2.3.1.47 | poc:NCTC13071_01866 | -